# Tyrosine metabolism - Arthrobacter sp. NyZ413
KEGG pathway artn00350
Organism: Arthrobacter sp. NyZ413 (Prokaryotes > Bacteria > Actinomycetota > Arthrobacter)
Derived from the reference map by orthology, which does not show that the pathway is active here.
Class: Metabolism > Amino acid metabolism

Reactions:
* L-Tyrosine <=> 3-(4-Hydroxyphenyl)pyruvate. L-Tyrosine + 2-Oxoglutarate <=> 3-(4-Hydroxyphenyl)pyruvate + L-Glutamate (R00734, EC 2.6.1.1, 2.6.1.9). Catalysed by aspartate aminotransferase: ABCW42_07180, ABCW42_15700, ABCW42_19595; histidinol-phosphate aminotransferase: ABCW42_07385, hisC (ABCW42_16735), ABCW42_19515.
* 2-Hydroxy-5-carboxymethylmuconate semialdehyde <=> 5-Carboxymethyl-2-hydroxymuconate. 2-Hydroxy-5-carboxymethylmuconate semialdehyde + NAD+ + H2O <=> 5-Carboxymethyl-2-hydroxymuconate + NADH + H+ (R04418, EC 1.2.1.60). Catalysed by 5-carboxymethyl-2-hydroxymuconic-semialdehyde dehydrogenase: hpaE (ABCW42_19660).
* Tyramine => 4-Hydroxyphenylacetaldehyde. Tyramine + H2O + Oxygen <=> 4-Hydroxyphenylacetaldehyde + Ammonia + Hydrogen peroxide (R02382, EC 1.4.3.21). Catalysed by primary-amine oxidase: ABCW42_02045, ABCW42_04845, ABCW42_09605, ABCW42_10045, ABCW42_11450, ABCW42_19320, ABCW42_19430.
* 2,5-Dihydroxybenzoate => Maleylpyruvate. 2,5-Dihydroxybenzoate + Oxygen <=> Maleylpyruvate (R02656, EC 1.13.11.4). Catalysed by gentisate 1,2-dioxygenase: ABCW42_05605.
* Maleylpyruvate <=> 3-Fumarylpyruvate (R03868, EC 5.2.1.4). Catalysed by maleylpyruvate isomerase: ABCW42_05615, ABCW42_07545.
* 3-Fumarylpyruvate => Pyruvate + Fumarate. 3-Fumarylpyruvate + H2O <=> Fumarate + Pyruvate (R01085, EC 3.7.1.5). Catalysed by acylpyruvate hydrolase: ABCW42_05610.
* 4-Hydroxyphenylacetate => 3,4-Dihydroxyphenylacetate. 4-Hydroxyphenylacetate + Oxygen + NADH + H+ <=> 3,4-Dihydroxyphenylacetate + NAD+ + H2O (R02698, EC 1.14.14.9). Catalysed by 4-hydroxyphenylacetate 3-monooxygenase: hpaB (ABCW42_13445).
* 2-Hydroxyhepta-2,4-dienedioate => 2,4-Dihydroxyhept-2-enedioate. 2-Hydroxyhepta-2,4-dienedioate + H2O <=> 2,4-Dihydroxyhept-2-enedioate (R06897, EC 4.2.1.-). Catalysed by 2-oxo-hept-3-ene-1,7-dioate hydratase: hpaH (ABCW42_19650).
* 2,4-Dihydroxyhept-2-enedioate => Succinate semialdehyde. Succinate semialdehyde + Pyruvate <=> 2,4-Dihydroxyhept-2-enedioate (R01647, EC 4.1.2.52). Catalysed by 4-hydroxy-2-oxoheptanedioate aldolase: ABCW42_03255, ABCW42_19645.
* Succinate semialdehyde => Succinate. Succinate semialdehyde + NAD+ + H2O <=> Succinate + NADH + H+ (R00713, EC 1.2.1.16). Catalysed by succinate-semialdehyde dehydrogenase / glutarate-semialdehyde dehydrogenase: ABCW42_03540, ABCW42_06225, ABCW42_20160, ABCW42_21265, ABCW42_21485.
* Succinate semialdehyde => Succinate. Succinate semialdehyde + NADP+ + H2O <=> Succinate + NADPH + H+ (R00714, EC 1.2.1.16, 1.2.1.79). Catalysed by succinate-semialdehyde dehydrogenase / glutarate-semialdehyde dehydrogenase: ABCW42_03540, ABCW42_06225, ABCW42_20160, ABCW42_21265, ABCW42_21485.
* 2-Oxohept-3-enedioate => 2,4-Dihydroxyhept-2-enedioate. 2-Oxohept-3-enedioate + H2O <=> 2,4-Dihydroxyhept-2-enedioate (R04132, EC 4.2.1.-). Catalysed by 2-oxo-hept-3-ene-1,7-dioate hydratase: hpaH.
* Dopamine => 3,4-Dihydroxyphenylacetaldehyde. Dopamine + H2O + Oxygen <=> 3,4-Dihydroxyphenylacetaldehyde + Ammonia + Hydrogen peroxide (R04300, EC 1.4.3.21). Catalysed by primary-amine oxidase: ABCW42_02045, ABCW42_04845, ABCW42_09605, ABCW42_10045, ABCW42_11450, ABCW42_19320, ABCW42_19430.
* 3-Hydroxyphenylacetate => 3,4-Dihydroxyphenylacetate. 3-Hydroxyphenylacetate + Oxygen + NADH + H+ <=> 3,4-Dihydroxyphenylacetate + NAD+ + H2O (R03299, EC 1.14.14.9). Catalysed by 4-hydroxyphenylacetate 3-monooxygenase: hpaB.
* 3,4-Dihydroxyphenylethyleneglycol <=> 3,4-Dihydroxymandelaldehyde. 3,4-Dihydroxyphenylethyleneglycol + NAD+ <=> 3,4-Dihydroxymandelaldehyde + NADH + H+ (R04880, EC 1.1.1.1). Catalysed by alcohol dehydrogenase, propanol-preferring: ABCW42_09180, adhP (ABCW42_16090), ABCW42_19385, ABCW42_20340.
